One subsystem of BPE_RA9 (Devlin-Moyer/macaw), a genome-scale metabolic model of an organism or community that the file does not name: 3 reactions and 7 genes.

reaction | equation | compartment | EC | gene rule | PMID
(S)-3-hydroxybutyryl-CoA dehydrogenase;hydroxybutyryl-coA dehydrogenase;(S)-3-hydroxybutanoyl-CoA dehydrogeanse | NAD+ + (S)-3-hydroxybutanoyl-CoA <=> acetoacetyl-CoA + NADH + H+ | system | 1.1.1.35 | BP0217 | -
acetyl-CoA acetyltransferase;acetyl-CoA C-acetyltransferase;acetoacetyl-CoA beta-ketothiolase;acetoacetyl-CoA thiolase | 2 acetyl-CoA <=> acetoacetyl-CoA + CoA | system | 2.3.1.9 | BP0422 or BP0447 or BP2059 | -
(S)-3-hydroxybutanoyl-CoA hydro-lyase (crotonoyl-CoA-forming);3-hydroxybutyryl-CoA dehydratase;crotonase;(S)-3-hydroxybutanoyl-CoA hydratase;crotonyl-CoA hydratase | (S)-3-hydroxybutanoyl-CoA <=> crotonyl-CoA + H2O | system | 4.2.1.150 | BP0417 or BP0534 or BP1782 | -

Genes: BP0217, BP0422, BP0447, BP2059, BP0417, BP0534, BP1782

Subsystem: crotonate fermentation (to acetate and cyclohexane carboxylate)